Arginine Biosynthesis in Leptospira interrogans serovar Lai str. 56601
Subsystem of Leptospira interrogans serovar Lai str. 56601 SEED model (ModelSEED/ProjectNotebooks), a genome-scale metabolic model of Leptospira interrogans serovar Lai str. 56601. It holds 7 reactions and 6 genes.

reaction | equation | compartment | EC | gene rule | PMID
rxn01434: L-Citrulline:L-aspartate ligase (AMP-forming) | ATP + L-Aspartate + Citrulline ⇌ PPi + AMP + L-Argininosuccinate | cytosol | 6.3.4.5 | peg.4165 | -
rxn00802: N-(L-Argininosuccinate) arginie-lyase | L-Argininosuccinate ⇌ L-Arginine + Fumarate | cytosol | 4.3.2.1 | peg.2076 | -
rxn01637: N2-Acetyl-L-ornithine:2-oxoglutarate aminotransferase | 2-Oxoglutarate + N-Acetylornithine ⇌ L-Glutamate + 2-Acetamido-5-oxopentanoate | cytosol | 2.6.1.11 | peg.2153 | -
rxn01636: N2-Acetyl-L-ornithine:L-glutamate N-acetyltransferase | L-Glutamate + N-Acetylornithine ⇌ Ornithine + N-Acetyl-L-glutamate | cytosol | 2.3.1.35 | peg.4104 | -
rxn01917: ATP:N-acetyl-L-glutamate 5-phosphotransferase | ATP + H+ + N-Acetyl-L-glutamate ⇌ ADP + n-acetylglutamyl-phosphate | cytosol | 2.7.2.8 | peg.4473 | -
rxn02465: N-Acetyl-L-glutamate-5-semialdehyde:NADP+ 5-oxidoreductase | NADPH + n-acetylglutamyl-phosphate → NADP + Phosphate + 2-Acetamido-5-oxopentanoate | cytosol | 1.2.1.38 | peg.2178 | -
rxn00192: Acetyl-CoA:L-glutamate N-acetyltransferase | Acetyl-CoA + L-Glutamate → CoA + H+ + N-Acetyl-L-glutamate | cytosol | 2.3.1.1 | peg.4104 | -